SRR9220585.asm1 (Gibbons-Lab/2021_microbiome_course_data): Threonine and Lysine Metabolism
Organism: an organism or community that the file does not name
18 reactions and 64 genes.
The model file names no subsystems; reactions are grouped by the subsystem or pathway that their identifiers have in BiGG, VMH, KEGG or MetaCyc, so a group may be only a fragment of its pathway.

- Aminoacetone + H+ + NADH <=> 1-Aminopropan-2-ol + NAD+ in the cytosol. Aminopropanol dehydrogenase reversible (EC 1.1.1.75, 2.3.1.37), encoded by k141_360_120.
- L-Aspartate + ATP <=> 4-Phospho-L-aspartate + ADP in the cytosol. Aspartate kinase (EC 2.7.2.4), encoded by k141_1745_2 or k141_1761_9 or k141_2051_14 or k141_360_113 or k141_528_172 or k141_597_20 or k141_718_7 or k141_722_4 or k141_753_2.
- L-Aspartate 4-semialdehyde + NADP+ + Phosphate <=> 4-Phospho-L-aspartate + H+ + NADPH in the cytosol. Aspartate-semialdehyde dehydrogenase (EC 1.2.1.11), encoded by k141_2069_136 or k141_637_122 or k141_842_9 or k141_908_2.
- L-Allo-threonine + NADP+ <=> L-2-Amino-3-oxobutanoate + H+ + NADPH in the cytosol. L-allo-threonine dehydrogenase (EC 1.1.1.381), encoded by k141_1215_8 or k141_944_2.
- L-Homoserine + NADP+ <=> L-Aspartate 4-semialdehyde + H+ + NADPH in the cytosol. Homoserine dehydrogenase (NADPH) (EC 1.1.1.3), encoded by k141_1745_2 or k141_360_113 or k141_528_172.
- L-Aspartate 4-semialdehyde + Pyruvate => 2,3-Dihydrodipicolinate + 2 H2O + H+ in the cytosol. Dihydrodipicolinate synthase, encoded by k141_1558_29 or k141_26_13 or k141_441_121 or k141_669_1 or k141_809_8.
- 2,3-Dihydrodipicolinate + H+ + NADPH => NADP+ + 2,3,4,5-Tetrahydrodipicolinate in the cytosol. Dihydrodipicolinate reductase (NADPH) (EC 1.3.1.26), encoded by k141_1835_5 or k141_528_200.
- H2O + Succinyl-CoA + 2,3,4,5-Tetrahydrodipicolinate => CoA + N-Succinyl-2-L-amino-6-oxoheptanedioate in the cytosol. Tetrahydrodipicolinate succinylase (EC 2.3.1.117), encoded by k141_1115_70 or k141_1863_34 or k141_528_330 or k141_835_15.
- 2-Oxoglutarate + N-Succinyl-LL-2,6-diaminoheptanedioate <=> L-Glutamate + N-Succinyl-2-L-amino-6-oxoheptanedioate in the cytosol. Succinyldiaminopimelate transaminase (EC 2.6.1.17), encoded by k141_10_136 or k141_1558_111 or k141_1578_9 or k141_1726_339 or k141_1741_111 or k141_1762_9 or k141_1872_4 or k141_1950_96 or k141_2096_20 or k141_637_196 or k141_91_93.
- ATP + L-Homoserine => ADP + H+ + O-Phospho-L-homoserine in the cytosol. Homoserine kinase (EC 2.7.1.39), encoded by k141_528_173.
- H2O + O-Phospho-L-homoserine => Phosphate + L-Threonine in the cytosol. Threonine synthase (EC 4.2.3.1), encoded by k141_1745_4 or k141_2063_3 or k141_528_174 or k141_74_26.
- L-Threonine => Acetaldehyde + Glycine in the cytosol. Threonine aldolase (EC 4.1.2.48, 4.1.2.5), encoded by k141_1741_77 or k141_2043_49 or k141_2056_2 or k141_33_103 or k141_796_4.
- H2O + L-Threonine O-3-phosphate => Phosphate + L-Threonine in the periplasm. Phospho-L-threonine phosphatase (periplasmic) (EC 3.1.3), encoded by k141_1990_133 or k141_597_50.
- H2O + N-Succinyl-LL-2,6-diaminoheptanedioate => LL-2,6-Diaminoheptanedioate + Succinate in the cytosol. Succinyl-diaminopimelate desuccinylase (EC 3.5.1.18), encoded by k141_1234_5 or k141_1558_36 or k141_1726_115.
- LL-2,6-Diaminoheptanedioate <=> Meso-2,6-Diaminoheptanedioate in the cytosol. Diaminopimelate epimerase (EC 5.1.1.7), encoded by k141_133_53 or k141_439_42.
- Meso-2,6-Diaminoheptanedioate + H+ => CO2 + L-Lysine in the cytosol. Diaminopimelate decarboxylase (EC 4.1.1.20), encoded by k141_1726_164 or k141_2051_15 or k141_718_8 or k141_722_3.
- H+ + L-Lysine => 1,5-Diaminopentane + CO2 in the cytosol. Lysine decarboxylase (EC 4.1.1.18), encoded by k141_528_350 or k141_586_12 or k141_597_110 or k141_597_126 or k141_855_3.
- L-Allo-threonine => Acetaldehyde + Glycine in the cytosol. L-allo-Threonine Aldolase, encoded by k141_1741_77 or k141_2056_2 or k141_33_103.

Genes: k141_360_120, k141_2069_136, k141_637_122, k141_842_9, k141_908_2, k141_1745_2, k141_1761_9, k141_2051_14, k141_360_113, k141_528_172, k141_597_20, k141_718_7, k141_722_4, k141_753_2, k141_1215_8, k141_944_2, k141_1726_164, k141_2051_15, k141_718_8, k141_722_3, k141_133_53, k141_439_42, k141_1835_5, k141_528_200, k141_1558_29, k141_26_13, k141_441_121, k141_669_1, k141_809_8, k141_528_173, k141_528_350, k141_586_12, k141_597_110, k141_597_126, k141_855_3, k141_1990_133, k141_597_50, k141_1234_5, k141_1558_36, k141_1726_115, k141_10_136, k141_1558_111, k141_1578_9, k141_1726_339, k141_1741_111, k141_1762_9, k141_1872_4, k141_1950_96, k141_2096_20, k141_637_196, k141_91_93, k141_1115_70, k141_1863_34, k141_528_330, k141_835_15, k141_1741_77, k141_2043_49, k141_2056_2, k141_33_103, k141_796_4, k141_1745_4, k141_2063_3, k141_528_174, k141_74_26